Model Exported from COBRA Toolbox (hongzhonglu/yeast_GEM_multi_omics_analysis): Galactose metabolism
Organism: Saccharomyces cerevisiae S288C
7 reactions and 4 genes.

- D-glucose 1-phosphate + H+ + UTP ⇌ diphosphate + UDP-D-glucose in the cytoplasm. UTP-glucose-1-phosphate uridylyltransferase, encoded by YHL012W or UGP1 [YKL035W]. MetaNetX ID curated (PR #220)
- UDP-D-glucose ⇌ UDP-D-galactose in the cytoplasm. UDPglucose 4-epimerase, encoded by GAL10 [YBR019C]. MetaNetX ID curated (PR #220) | KEGG ID curated (PR #220)
- ATP + D-tagatose → ADP + H+ + D-tagatofuranose 6-phosphate in the cytoplasm. ATP:D-tagatose 6-phosphotransferase, no gene assigned.
- D-tagatofuranose 6-phosphate ⇌ D-fructose 6-phosphate in the cytoplasm. D-tagatose 6-phosphate 4-epimerase, no gene assigned. added after the Biolog update (PR #149); D-tagatose_C Source
- H2O + stachyose → D-galactose + raffinose in the cytoplasm. a-galactosidase (stachyose), no gene assigned. metabolites observed in metabolomics data (PR #156)
- ATP + D-galactose → ADP + alpha-D-galactose 1-phosphate + H+ in the cytoplasm. galactokinase, encoded by GAL1 [YBR020W].
- sucrose + stachyose → 2 raffinose in the cytoplasm. stachyose synthase, no gene assigned. metabolites observed in metabolomics data (PR #156)

Genes: GAL1, GAL10, YHL012W, UGP1